Exchange reactions in Saccharomyces cerevisiae S288C
Subsystem of iTO977 (Fxe/biomodels), a genome-scale metabolic model of Saccharomyces cerevisiae S288C. It holds 269 reactions.

- biomass [cytoplasm] -> biomass [extracellular]. Growth, no gene assigned.
Boundary reactions, extracellular, leaves the system: malate_C4H6O5; D-ribose_C5H10O5; deoxyadenosine_C10H13N5O3; choline_C5H14NO; sorbose_C6H12O6; 2-oxoglutarate_C5H6O5; riboflavin_C17H20N4O6; glycerophosphatidylcholine; oligopeptide; maltose_C12H22O11; methylglucoside_C7H14O6; hypoxanthine_C5H4N4O; lanosterol_C30H50O; potassium; adenosine_C10H13N5O4; L-glutamate_C5H9NO4; L-arginine_C6H14N4O2; urea_CH4N2O; N-acetyl-D-glucosamine_C8H15NO6; episterol_C28H46O; sucrose_C12H22O11; oxidized glutathione_C20H32N6O12S2; 8-amino-7-oxononanoate_C9H17NO3; peptide; stearic acid_C18H36O2; L-cysteine_C3H7NO2S; methane_CH4; 2-methylbutyl acetate_C7H14O2; deoxyinosine_C10H12N4O4; thymine_C5H6N2O2; D-mannitol_C6H14O6; L-alanine_C3H7NO2; dTTP_C10H17N2O14P3; D-xylose_C5H10O5; 7,8-diaminononanoate_C9H20N2O2; carnitinium_C7H15NO3; octadecanoyl-9-ene acid; deoxyuridine_C9H12N2O5; thiamin_C12H17N4OS; allantoate_C4H8N4O4; L-valine_C5H11NO2; glycine_C2H5NO2; thymidine_C10H14N2O5; D-rhamnose_C6H12O5; beta-D-fucose_C6H12O5; S-methyl-L-methionine_C6H13NO2S; D-fructose_C6H12O6; L-histidine_C6H9N3O2; 5-aminolevulinate_C5H9NO3; (R)-lactate_C3H6O3; hexadecanoyl-9-ene acid; xanthine_C5H4N4O2; L-proline_C5H9NO2; sodium; L-asparagine_C4H8N2O3; alpha,alpha-trehalose_C12H22O11; palmitic acid_C16H32O2; guanosine_C10H13N5O5; uracil_C4H4N2O2; biotin_C10H16N2O3S; deoxyguanosine_C10H13N5O4; L-lysine_C6H14N2O2; inosine_C10H12N4O5; L-aspartate_C4H7NO4; L-ornithine_C5H12N2O2; pyruvate_C3H4O3; glycerophosphatidyl-D-myo-inositol; D-arabinose_C5H10O5; 5alpha-ergosta-7,22-dien-3beta-ol_C28H46O; dipeptide_C4H6N2O3R2; uridine_C9H12N2O6; sulfate_H2O4S; formate_CH2O2; acetate_C2H4O2; ethanol_C2H6O; adenine_C5H5N5; acetaldehyde_C2H4O; guanine_C5H5N5O; myristic acid_C14H28O2; deoxycytidine_C9H13N3O4; decanoic acid_C10H20O2; ergosterol_C28H44O; pyridoxine_C8H11NO3; cytosine_C4H5N3O; spermidine_C7H19N3; lauric acid_C12H24O2; pimelic acid_C7H12O4; cytidine_C9H13N3O5; spermine_C10H26N4; 4,4-dimethylzymosterol_C29H48O; L-tryptophan_C11H12N2O2; fumarate_C4H4O4; C26 acid; L-leucine_C6H13NO2; tetradecanoyl-9-ene acid; L-glutamine_C5H10N2O3; L-tyrosine_C9H11NO3; adenosine 3',5'-bisphosphate_C10H15N5O10P2; L-phenylalanine_C9H11NO2; L-glucitol_C6H14O6; allantoin_C4H6N4O3; L-isoleucine_C6H13NO2; myo-inositol_C6H12O6; nicotinamide mononucleotide_C11H15N2O8P; glycerol_C3H8O3; melibiose_C12H22O11; fecosterol_C28H46O; CO2_CO2; citrate_C6H8O7; L-methionine_C5H11NO2S; xanthosine_C10H12N4O6; S-adenosyl-L-methionine_C15H22N6O5S; putrescine_C4H12N2; zymosterol_C27H44O; alpha-D-mannose_C6H12O6; biomass; C24 acid; succinate_C4H6O4; L-threonine_C4H9NO3; ergosta-5,7,22,24(28)-tetraen-3beta-ol_C28H42O.
Boundary reactions, extracellular, closed by default: malate_C4H6O5; D-ribose_C5H10O5; deoxyadenosine_C10H13N5O3; choline_C5H14NO; sorbose_C6H12O6; H(+); H(+); 2-oxoglutarate_C5H6O5; riboflavin_C17H20N4O6; D-glucosamine 6-phosphate_C6H14NO8P; glycerophosphatidylcholine; D-glucosamine 6-phosphate_C6H14NO8P; maltose_C12H22O11; oligopeptide; methylglucoside_C7H14O6; hypoxanthine_C5H4N4O; lanosterol_C30H50O; potassium; adenosine_C10H13N5O4; phosphate_H3O4P; L-glutamate_C5H9NO4; episterol_C28H46O; L-arginine_C6H14N4O2; urea_CH4N2O; N-acetyl-D-glucosamine_C8H15NO6; sucrose_C12H22O11; oxidized glutathione_C20H32N6O12S2; D-galactose_C6H12O6; D-galactose_C6H12O6; 8-amino-7-oxononanoate_C9H17NO3; ethanolamine_C2H7NO; peptide; stearic acid_C18H36O2; L-cysteine_C3H7NO2S; methane_CH4; 2-methylbutyl acetate_C7H14O2; deoxyinosine_C10H12N4O4; oxygen; thymine_C5H6N2O2; glycolaldehyde_C2H4O2; glycolaldehyde_C2H4O2; D-mannitol_C6H14O6; L-alanine_C3H7NO2; D-xylose_C5H10O5; dTTP_C10H17N2O14P3; 7,8-diaminononanoate_C9H20N2O2; carnitinium_C7H15NO3; octadecanoyl-9-ene acid; deoxyuridine_C9H12N2O5; thiamin_C12H17N4OS; allantoate_C4H8N4O4; L-valine_C5H11NO2; thymidine_C10H14N2O5; glycine_C2H5NO2; D-rhamnose_C6H12O5; beta-D-fucose_C6H12O5; S-methyl-L-methionine_C6H13NO2S; D-fructose_C6H12O6; 5-aminolevulinate_C5H9NO3; L-histidine_C6H9N3O2; (R)-lactate_C3H6O3; hexadecanoyl-9-ene acid; xanthine_C5H4N4O2; L-proline_C5H9NO2; NH3_H3N; L-asparagine_C4H8N2O3; sodium; alpha,alpha-trehalose_C12H22O11; palmitic acid_C16H32O2; D-serine; D-serine; guanosine_C10H13N5O5; uracil_C4H4N2O2; biotin_C10H16N2O3S; L-ornithine_C5H12N2O2; glycerophosphatidyl-D-myo-inositol; L-lysine_C6H14N2O2; inosine_C10H12N4O5; L-aspartate_C4H7NO4; pyruvate_C3H4O3; deoxyguanosine_C10H13N5O4; (R)-pantothenate_C9H17NO5; (R)-pantothenate_C9H17NO5; D-arabinose_C5H10O5; dipeptide_C4H6N2O3R2; 5alpha-ergosta-7,22-dien-3beta-ol_C28H46O; uridine_C9H12N2O6; formate_CH2O2; acetate_C2H4O2; ethanol_C2H6O; L-serine_C3H7NO3; adenine_C5H5N5; guanine_C5H5N5O; acetaldehyde_C2H4O; L-serine_C3H7NO3; alpha-D-glucose_C6H12O6; deoxycytidine_C9H13N3O4; gamma-aminobutyrate_C4H9NO2; gamma-aminobutyrate_C4H9NO2; myristic acid_C14H28O2; decanoic acid_C10H20O2; spermidine_C7H19N3; cytosine_C4H5N3O; pyridoxine_C8H11NO3; lauric acid_C12H24O2; ergosterol_C28H44O; pimelic acid_C7H12O4; cytidine_C9H13N3O5; allantoin_C4H6N4O3; spermine_C10H26N4; 4,4-dimethylzymosterol_C29H48O; L-tryptophan_C11H12N2O2; fumarate_C4H4O4; C26 acid; L-leucine_C6H13NO2; tetradecanoyl-9-ene acid; 2-methylbutyraldehyde_C5H10O; adenosine 3',5'-bisphosphate_C10H15N5O10P2; L-glutamine_C5H10N2O3; L-tyrosine_C9H11NO3; L-glucitol_C6H14O6; L-phenylalanine_C9H11NO2; ergosta-5,7,22,24(28)-tetraen-3beta-ol_C28H42O; L-isoleucine_C6H13NO2; myo-inositol_C6H12O6; nicotinamide mononucleotide_C11H15N2O8P; melibiose_C12H22O11; glucosamine_C6H13NO5; glycerol_C3H8O3; glucosamine_C6H13NO5; fecosterol_C28H46O; CO2_CO2; citrate_C6H8O7; xanthosine_C10H12N4O6; zymosterol_C27H44O; L-methionine_C5H11NO2S; putrescine_C4H12N2; S-adenosyl-L-methionine_C15H22N6O5S; alpha-D-mannose_C6H12O6; biomass; C24 acid; succinate_C4H6O4; L-threonine_C4H9NO3.
Boundary reactions, extracellular, enters the system: phosphate_H3O4P; NH3_H3N; oxygen; sulfate_H2O4S; alpha-D-glucose_C6H12O6.